Plant polysaccharide degradation in Klebsiella pneumoniae subsp rhinoscleris ATCC 13884
Subsystem of AGORA2 Klebsiella pneumoniae subsp rhinoscleris ATCC 13884, a genome-scale metabolic model of Klebsiella pneumoniae subsp rhinoscleris ATCC 13884, version 2.01. It holds 10 reactions and 8 genes.
Reactions are grouped by the subsystem they have in other AGORA2 strains.

1. UDP-apiose:apigenin 7-O-beta-D-glucoside 2-O-beta-D-apiofuranosyltransferase (ABGAFT)
   Apigenin 7-O-beta-D-glucoside + UDP-apiose <-> Apigenin 7-O-[beta-D-apiosyl-(1->2)-beta-D-glucoside] + proton + UDP  (cytoplasm)
   Genes: BN1223_RS08175

2. arabinotriose arabinosidase, periplasmatic (ARABASE3epp)
   Arabinotriose + 2 Water -> 3 L-arabinose  (periplasm)

3. ATP:L-arabinose 1-phosphotransferase (ARABPT)
   L-arabinose + ATP <-> ADP + beta-L-Arabinose 1-phosphate  (cytoplasm)
   Genes: WP_002882885.1 or BN1223_RS25110

4. a-galactosidase (stachyose) (STYSGH), EC 3.2.1.22
   Water + Stachyose <-> D-Galactose + Raffinose  (cytoplasm)
   Genes: BN1223_RS25160 or WP_020946915.1
   MetaNetX MNXR35877

5. Raffinose galactohydrolase (RAFGH), EC 3.2.1.22
   Water + Raffinose -> D-Galactose + Sucrose  (cytoplasm)
   Genes: BN1223_RS25160 or WP_020946915.1
   MetaNetX MNXR32322

6. sucrose hydrolyzing enzyme (SUCR), EC 3.2.1.26
   Water + Sucrose -> D-Fructose + D-glucose  (cytoplasm)
   MetaNetX MNXR93687

7. raffinose hydrolyzing enzyme (RAFH), EC 3.2.1.26
   Water + Raffinose -> D-Fructose + Melibiose  (cytoplasm)
   MetaNetX MNXR84097

8. a-galactosidase (melibiose) (GALS3), EC 3.2.1.22
   Water + Melibiose -> D-Galactose + D-glucose  (cytoplasm)
   Genes: WP_020946915.1 or BN1223_RS25160
   MetaNetX MNXR93706

9. Vicianin hydrolase (VCNH)
   Benzaldehyde cyanohydrin + Vicianose <-> Water + (R)-Vicianin  (cytoplasm)
   Genes: BN1223_RS15415 or BN1223_RS11505 or BN1223_RS16040

10. Xylotetraose degradation (XYLOTTR_DEG)
   4 Water + Xylooligosaccharide, xylotetraose -> 4 aldehydo-D-xylose  (cytoplasm)